Organism: Saccharomyces cerevisiae
Category: Metabolite Pathway / Metabolic

Reactions
1. Hydrogen Ion + Glycerone phosphate + NADPH => NADP + Glycerol 3-phosphate
2. (2E)-Hexadecenoyl-CoA + Glycerol 3-phosphate => Coenzyme A + 1-palmitoylglycerol 3-phosphate; enzyme: Glycerol-3-phosphate O-acyltransferase (GPT2, SCT1)
3. Palmityl-CoA + 1-palmitoylglycerol 3-phosphate => Coenzyme A + PA(10:0/10:0); enzyme: oleoyl-CoA: lysophosphatidate acyltransferase (LOA1, ALE1, TGL4, SLC1, TGL5)
4. Transport: PA(10:0/10:0) [Mitochondrial Outer Membrane] => PA(10:0/10:0) [Inner Membrane]; transporter: Ups1/Mdm35p heterodimer (UPS1, MDM35)
5. Transport: PA(10:0/10:0) [Endoplasmic Reticulum] => PA(10:0/10:0) [Mitochondrial Outer Membrane]; transporter: ERMES COMPLEX (MMM1, MDM12, MDM10, MDM34)
6. Cytidine triphosphate + Hydrogen Ion + PA(10:0/10:0) => CDP-DG(10:0/10:0) + Pyrophosphate; enzyme: Phosphatidate cytidylyltransferase (CDS1, TAM41); EC 2.7.7.41
7. CDP-DG(10:0/10:0) + Glycerol 3-phosphate => Cytidine monophosphate + PGP(10:0/10:0) + Hydrogen Ion; enzyme: CDP-diacylglycerol--glycerol-3-phosphate 3-phosphatidyltransferase (PGS1); EC 2.7.8.5
8. PGP(10:0/10:0) + Water => PG(10:0/10:0) + Phosphate; enzyme: Phosphatidylglycerophosphatase GEP4, mitochondrial (GEP4); EC 3.1.3.27
9. PG(10:0/10:0) + CDP-DG(18:1(9Z)/24:1(9Z)) => Cytidine monophosphate + Hydrogen Ion + CL(10:0/10:0/18:1(9Z)/24:1(9Z)); enzyme: Cardiolipin synthase (CMP-forming) (CRD1); EC 2.7.8.41
10. CL(10:0/10:0/18:1(9Z)/24:1(9Z)) => CL(10:0/10:0/18:1(9Z)/24:1(9Z)) (the change is not specified)
11. CL(10:0/10:0/18:1(9Z)/24:1(9Z)) => 1-MLCL(0:0/10:0/10:0/18:1(9Z)); enzyme: lipase Cldp1 (CENPK1137D_3078)
12. 1-MLCL(0:0/10:0/10:0/18:1(9Z)) => 2-MLCL(10:0/10:0/18:1(9Z)/0:0)
13. 2-MLCL(10:0/10:0/18:1(9Z)/0:0) => 2-MLCL(10:0/10:0/18:1(9Z)/0:0) (the change is not specified)
14. 2-MLCL(10:0/10:0/18:1(9Z)/0:0) => CL(10:0/10:0/18:1(9Z)/24:1(9Z)); enzyme: transacylase Taz1p (CENPK1137D_1833)

Proteins
Glycerol-3-phosphate O-acyltransferase 2 (GPT2, P36148); Glycerol-3-phosphate O-acyltransferase 1 (SCT1, P32784); acyl-CoA:lyso-phospholipid acyltransferase (ALE1, Q08548); Probable 1-acyl-sn-glycerol-3-phosphate acyltransferase (SLC1, P33333); Lipase 4 (TGL4, P36165); Lysophosphatidic acid:oleoyl-CoA acyltransferase 1 (LOA1, Q06508); Lipase 5 (TGL5, Q12043); CDP-diacylglycerol--glycerol-3-phosphate 3-phosphatidyltransferase (PGS1, P25578); Phosphatidate cytidylyltransferase, mitochondrial (TAM41, P53230); Phosphatidylglycerophosphatase GEP4, mitochondrial (GEP4, P38812); Protein UPS1, mitochondrial (UPS1, Q05776); Mitochondrial distribution and morphology protein 34 (MDM34, P53083); Phosphatidate cytidylyltransferase (CDS1, P38221); Mitochondrial distribution and morphology protein 35 (MDM35, O60200); Maintenance of mitochondrial morphology protein 1 (MMM1, P41800); Mitochondrial distribution and morphology protein 10 (MDM10, P18409); Mitochondrial distribution and morphology protein 12 (MDM12, Q92328); Cardiolipin synthase (CMP-forming) (CRD1, Q07560); lipase Cldp1 (CENPK1137D_3078, N1P9W4); transacylase Taz1p (CENPK1137D_1833, N1NWI7)

Metabolites
(2E)-Hexadecenoyl-CoA; 1-MLCL(0:0/10:0/10:0/18:1(9Z)); 1-palmitoylglycerol 3-phosphate; 2-MLCL(10:0/10:0/18:1(9Z)/0:0); CDP-DG(10:0/10:0); CDP-DG(18:1(9Z)/24:1(9Z)); CL(10:0/10:0/18:1(9Z)/24:1(9Z)); Coenzyme A; Cytidine monophosphate; Cytidine triphosphate; Glycerol 3-phosphate; Glycerone phosphate; Hydrogen Ion; NADP; NADPH; PA(10:0/10:0); PG(10:0/10:0); PGP(10:0/10:0); Palmityl-CoA; Phosphate; Pyrophosphate; Water

Summary
The biosynthesis of cardiolipin (CL) begins in the endoplasmic reticulum. Glycerone phosphate interacts with an NADPH resulting in the release of NADP and glycerol 3-phosphate. Glycerol 3-phosphate reacts with glycerol-3-phosphate O-acyltransferase resulting in the release of 1-acyl-sn-glycerol 3-phosphate (lysophosphatidic acid or LysoPA). The resulting compound reacts with an acyl-CoA via lysophosphatidate acyltransferase, resulting in the release of a phosphatidic acid (PA or 1,2-diacyl-sn-glycerol 3-phosphate). Phosphatidic acid is transported to the mitochondrial outer membrane. Once in, it gets transported into the mitochondrial inner membrane. The phosphatidic acid reacts with cytidine triphosphate through a phosphatidate cytidyltransferase resulting in the release of a CDP-diacylglycerol (CDP-DG). The resulting compound reacts with a glycerol 3-phosphate through a CDP-diacylglycerol-glycerol-3-phosphate 3-phosphatidyltransferase resulting in the release of cytidine monophosphate and phosphatidylglycerophosphate (PGP). PGP reacts with phosphatidylglycerophosphatase GEP4 resulting in the release of phosphatidylglycerol (PG). PG reacts with a CDP-DG through a cardiolipin synthase resulting in the release of CL and cytidine monophosphate. Cardiolipin remodelling begins with the removal of an acyl chain to form 1-monolysocardiolipin (1-MLCL) via the lipase Cld1p. This is followed by the enzyme Taz1p transferring an acyl chain from a phospholipid (e.g. phosphatidylcholine) to reform cardiolipin.

References
PMID 8196651, PMID 7961476, PMID 15210723, PMID 7476212, PMID 8789261, PMID 9169874, PMID 11544256, PMID 8196765, PMID 24374639, PMID 7608137, PMID 1332308, PMID 8972579, PMID 8203164

Pathway: Cardiolipin Biosynthesis CL(10:0/10:0/18:1(9Z)/24:1(9Z)) (SMP0002815, PW003613)